# Biosynthesis of secondary metabolites - Polynucleobacter arcticus (part 2 of 2)
KEGG pathway pard01110
Organism: Polynucleobacter arcticus (Prokaryotes > Bacteria > Betaproteobacteria > Polynucleobacter)
The steps and any description are KEGG's general ones. This genome's genes are matched to them by orthology.

Further reactions
  Glycine <=> Ammonia. Glycine + Tetrahydrofolate + NAD+ <=> 5,10-Methylenetetrahydrofolate + Ammonia + CO2 + NADH + H+ (R01221, EC 1.4.1.27). Catalysed by dihydrolipoyl dehydrogenase: lpdA (DN92_05150), lpdA (DN92_06025); glycine cleavage system H protein: gcvH (DN92_00105).
  Demethylmenaquinol <=> Menaquinol. Demethylmenaquinol + S-Adenosyl-L-methionine <=> Menaquinol + S-Adenosyl-L-homocysteine (R09736, EC 2.1.1.163). Catalysed by demethylmenaquinone methyltransferase / 2-methoxy-6-polyprenyl-1,4-benzoquinol methylase: DN92_09670.
  3,4-Dihydroxy-L-phenylalanine <=> 4,5-seco-Dopa. 3,4-Dihydroxy-L-phenylalanine + Oxygen <=> 4,5-seco-Dopa (R08836, EC 1.13.11.-). Catalysed by 4,5-DOPA dioxygenase extradiol: DN92_08500.
  D-Fructose 6-phosphate <=> D-Mannose 6-phosphate. D-Mannose 6-phosphate <=> D-Fructose 6-phosphate (R00772, EC 5.3.1.8). Catalysed by mannose-1-phosphate guanylyltransferase / mannose-6-phosphate isomerase: DN92_01560.
  D-Mannose 6-phosphate <=> D-Mannose 1-phosphate (R01818, EC 5.4.2.8). Catalysed by phosphomannomutase / phosphoglucomutase: DN92_04290.
  D-Mannose 1-phosphate <=> GDP-mannose. GTP + D-Mannose 1-phosphate <=> Diphosphate + GDP-mannose (R00885, EC 2.7.7.13). Catalysed by mannose-1-phosphate guanylyltransferase / mannose-6-phosphate isomerase: DN92_01560.
  Uroporphyrinogen III <=> Precorrin 2. 2 S-Adenosyl-L-methionine + Uroporphyrinogen III <=> 2 S-Adenosyl-L-homocysteine + Precorrin 2 (R03194, EC 2.1.1.107). Catalysed by uroporphyrin-III C-methyltransferase: cobA (DN92_03990).
  Anthraniloyl-CoA <=> 2-Methylquinolin-4-ol. Anthraniloyl-CoA + 2 Malonyl-CoA <=> 2-Methylquinolin-4-ol + 3 CO2 + 3 CoA (R12049, EC 2.3.1.-). Catalysed by acyl carrier protein: DN92_08000.
  Indoleglycerol phosphate <=> Indole. Indoleglycerol phosphate <=> Indole + D-Glyceraldehyde 3-phosphate (R02340, EC 4.2.1.20). Catalysed by tryptophan synthase alpha chain: DN92_05325; tryptophan synthase beta chain: trpB.
  L-Methionine <=> S-Adenosyl-L-methionine. Orthophosphate + Diphosphate + S-Adenosyl-L-methionine <=> ATP + L-Methionine + H2O (R00177, EC 2.5.1.6). Catalysed by S-adenosylmethionine synthetase: DN92_03505, DN92_10220.
  L-Serine <=> O-Acetyl-L-serine. L-Serine + Acetyl-CoA <=> O-Acetyl-L-serine + CoA (R00586, EC 2.3.1.30). Catalysed by serine O-acetyltransferase: cysE (DN92_05975).
  delta-Carotene <=> alpha-Carotene (R06962, EC 5.5.1.19). Catalysed by lycopene beta-cyclase: DN92_08740.
  Prephenate <=> L-Arogenate. Oxaloacetate + L-Arogenate <=> L-Aspartate + Prephenate (R01731, EC 2.6.1.57). Catalysed by aromatic-amino-acid transaminase: DN92_07665.
  L-Arogenate <=> L-Phenylalanine. L-Arogenate <=> L-Phenylalanine + H2O + CO2 (R00691, EC 4.2.1.51). Catalysed by chorismate mutase / prephenate dehydratase: DN92_08265.
  Presqualene diphosphate <=> 4,4'-Diapophytoene. Presqualene diphosphate <=> 4,4'-Diapophytoene + Diphosphate (R09793, EC 2.5.1.96). Catalysed by 4,4'-diapophytoene synthase: DN92_00960.
  L-Glutamate + L-Cysteine => gamma-L-Glutamyl-L-cysteine. ATP + L-Glutamate + L-Cysteine <=> ADP + Orthophosphate + gamma-L-Glutamyl-L-cysteine (R00894, EC 6.3.2.2). Catalysed by glutamate---cysteine ligase: gshA (DN92_09965).
  L-Histidine => Hercynine. L-Histidine + 3 S-Adenosyl-L-methionine + H+ <=> Hercynine + 3 S-Adenosyl-L-homocysteine (R01169, EC 2.1.1.44). Catalysed by L-histidine Nalpha-methyltransferase: egtD (DN92_08720).
  trans,trans-Farnesyl diphosphate <=> di-trans,poly-cis-Undecaprenyl diphosphate. trans,trans-Farnesyl diphosphate + 8 Isopentenyl diphosphate <=> di-trans,poly-cis-Undecaprenyl diphosphate + 8 Diphosphate (R06447, EC 2.5.1.31). Catalysed by undecaprenyl diphosphate synthase: uppS (DN92_07310).
  trans,trans-Farnesyl diphosphate <=> all-trans-Octaprenyl diphosphate. trans,trans-Farnesyl diphosphate + 5 Isopentenyl diphosphate <=> all-trans-Octaprenyl diphosphate + 5 Diphosphate (R09248, EC 2.5.1.90). Catalysed by octaprenyl-diphosphate synthase: DN92_00985.
  S-Farnesyl protein <=> Protein C-terminal S-farnesyl-L-cysteine. S-Farnesyl protein + H2O <=> Protein C-terminal S-farnesyl-L-cysteine + Peptide (R09845, EC 3.4.24.84). Catalysed by STE24 endopeptidase: DN92_08135.
  Acyl-carrier protein + Malonyl-CoA <=> Malonyl-[acyl-carrier protein]. Malonyl-CoA + Acyl-carrier protein <=> CoA + Malonyl-[acyl-carrier protein] (R01626, EC 2.3.1.39). Catalysed by [acyl-carrier-protein] S-malonyltransferase: fabD (DN92_08010).
  Acetyl-CoA <=> Malonyl-CoA. ATP + Acetyl-CoA + HCO3- <=> ADP + Orthophosphate + Malonyl-CoA (R00742, EC 6.4.1.2). Catalysed by acetyl-CoA carboxylase, biotin carboxylase subunit: accC (DN92_01065); acetyl-CoA carboxylase carboxyl transferase subunit alpha: DN92_05935; acetyl-CoA carboxylase carboxyl transferase subunit beta: DN92_05330; acetyl-CoA carboxylase biotin carboxyl carrier protein: DN92_01070.
  Acetaldehyde <=> Acetate. Acetaldehyde + NAD+ + H2O <=> Acetate + NADH + H+ (R00710, EC 1.2.1.3). Catalysed by aldehyde dehydrogenase (NAD+): DN92_08805.
  Acetate <=> Acetyl-CoA. ATP + Acetate + CoA <=> AMP + Diphosphate + Acetyl-CoA (R00235, EC 6.2.1.1). Catalysed by acetyl-CoA synthetase: acs (DN92_04155).
  Acetaldehyde <=> Acetate. Acetaldehyde + NADP+ + H2O <=> Acetate + NADPH + H+ (R00711, EC 1.2.1.-). Catalysed by aldehyde dehydrogenase: DN92_05070.
  Malonyl-CoA <=> Dodecanoyl-[acyl-carrier protein]. Malonyl-CoA + Acetyl-CoA <=> Dodecanoyl-[acyl-carrier protein] (R11671). Catalysed by 3-oxoacyl-[acyl-carrier protein] reductase: DN92_01090, DN92_04490, fabG (DN92_08005); enoyl-[acyl-carrier protein] reductase I: DN92_02075; [acyl-carrier-protein] S-malonyltransferase: fabD.
  Pyruvate <=> Phosphoenolpyruvate. ATP + Pyruvate + H2O <=> AMP + Phosphoenolpyruvate + Orthophosphate (R00199, EC 2.7.9.2). Catalysed by pyruvate, water dikinase: DN92_07230.
  Pyruvate <=> Phosphoenolpyruvate. ATP + Pyruvate <=> ADP + Phosphoenolpyruvate (R00200, EC 2.7.1.40). Catalysed by pyruvate kinase: pyk (DN92_09325).
  Pyruvate <=> Acetyl-CoA. Pyruvate + CoA + NAD+ <=> Acetyl-CoA + CO2 + NADH + H+ (R00209, EC 1.2.1.104). Catalysed by pyruvate dehydrogenase E1 component: aceE (DN92_05140); dihydrolipoyl dehydrogenase: lpdA; pyruvate dehydrogenase E2 component (dihydrolipoyllysine-residue acetyltransferase): aceF (DN92_05145).
  Oxaloacetate <=> Phosphoenolpyruvate. GTP + Oxaloacetate <=> GDP + Phosphoenolpyruvate + CO2 (R00431, EC 4.1.1.32). Catalysed by phosphoenolpyruvate carboxykinase (GTP): DN92_10580.
  Oxaloacetate <=> Phosphoenolpyruvate. ITP + Oxaloacetate <=> IDP + Phosphoenolpyruvate + CO2 (R00726, EC 4.1.1.32). Catalysed by phosphoenolpyruvate carboxykinase (GTP): DN92_10580.
  Sinapyl alcohol <=> Syringyl lignin (R03919, EC 1.11.1.21). Catalysed by catalase-peroxidase: katG (DN92_01830).
  L-Tyrosine <=> 3-(4-Hydroxyphenyl)pyruvate. L-Tyrosine + 2-Oxoglutarate <=> 3-(4-Hydroxyphenyl)pyruvate + L-Glutamate (R00734, EC 2.6.1.57, 2.6.1.9). Catalysed by histidinol-phosphate aminotransferase: DN92_00545, DN92_08260; aromatic-amino-acid transaminase: DN92_07665.
  Coniferyl alcohol <=> Guaiacyl lignin (R02596, EC 1.11.1.21). Catalysed by catalase-peroxidase: katG.
  4-Coumaryl alcohol <=> p-Hydroxyphenyl lignin (R04007, EC 1.11.1.21). Catalysed by catalase-peroxidase: katG.
  all-trans-Neurosporene <=> beta-Zeacarotene (R04801, EC 5.5.1.19). Catalysed by lycopene beta-cyclase: DN92_08740.
  Dimethylallyl diphosphate <=> tRNA containing 6-isopentenyladenosine. Dimethylallyl diphosphate + tRNA adenine <=> Diphosphate + tRNA containing 6-isopentenyladenosine (R01122, EC 2.5.1.75). Catalysed by tRNA dimethylallyltransferase: DN92_09070.
  Dimethylallyl diphosphate <=> 1-Hydroxy-2-methyl-2-butenyl 4-diphosphate. Dimethylallyl diphosphate + 2 Oxidized ferredoxin + H2O <=> 1-Hydroxy-2-methyl-2-butenyl 4-diphosphate + 2 Reduced ferredoxin + 2 H+ (R08210, EC 1.17.7.4). Catalysed by 4-hydroxy-3-methylbut-2-en-1-yl diphosphate reductase: DN92_08945.
  Menaquinone <=> Menaquinol. Menaquinone + H+ + NADH <=> Menaquinol + NAD+ (R02964, EC 1.6.5.2). Catalysed by NAD(P)H dehydrogenase (quinone): DN92_06150, DN92_10145.
  Phylloquinol <=> Phylloquinone. Phylloquinone + NADH + H+ <=> Phylloquinol + NAD+ (R03816, EC 1.6.5.2). Catalysed by NAD(P)H dehydrogenase (quinone): DN92_06150, DN92_10145.
  L-Valine <=> 3-Methyl-2-oxobutanoic acid. L-Valine + Pyruvate <=> 3-Methyl-2-oxobutanoic acid + L-Alanine (R01215, EC 2.6.1.66). Catalysed by alanine-synthesizing transaminase: DN92_07820.
  2-Oxoglutarate <=> Succinyl-CoA. 2-Oxoglutarate + CoA + NAD+ <=> Succinyl-CoA + CO2 + NADH + H+ (R08549, EC 1.2.1.105). Catalysed by 2-oxoglutarate dehydrogenase E1 component: sucA (DN92_06035); dihydrolipoyl dehydrogenase: lpdA.
  L-Glutamate <=> 2-Oxoglutarate. 2 L-Glutamate + NADP+ <=> L-Glutamine + 2-Oxoglutarate + NADPH + H+ (R00114, EC 1.4.1.13). Catalysed by glutamate synthase (NADPH) large chain: DN92_00475; glutamate synthase (NADPH) small chain: gltD (DN92_00480).
  L-Glutamate <=> L-Glutamyl 5-phosphate. ATP + L-Glutamate <=> ADP + L-Glutamyl 5-phosphate (R00239, EC 2.7.2.11). Catalysed by glutamate 5-kinase: proB (DN92_01005).
  L-Glutamate <=> N-Acetyl-L-glutamate. Acetyl-CoA + L-Glutamate <=> CoA + N-Acetyl-L-glutamate (R00259, EC 2.3.1.1). Catalysed by glutamate N-acetyltransferase / amino-acid N-acetyltransferase: argJ (DN92_00910); amino-acid N-acetyltransferase: DN92_06265.
  N-Acetyl-L-glutamate <=> N-Acetyl-L-glutamate 5-phosphate. ATP + N-Acetyl-L-glutamate <=> ADP + N-Acetyl-L-glutamate 5-phosphate (R02649, EC 2.7.2.8). Catalysed by acetylglutamate kinase: argB (DN92_10265).
  Uroporphyrinogen I <=> Coproporphyrinogen I. Uroporphyrinogen I <=> Coproporphyrinogen I + 4 CO2 (R04972, EC 4.1.1.37). Catalysed by uroporphyrinogen decarboxylase: DN92_00095.
  Heme <=> Heme O. Heme + H2O + trans,trans-Farnesyl diphosphate <=> Heme O + Diphosphate (R07411, EC 2.5.1.141). Catalysed by heme o synthase: DN92_09845.
  Heme O <=> Heme A. Heme O + H2O + 2 Acceptor <=> Heme A + 2 Reduced acceptor (R07412, EC 1.17.99.9). Catalysed by heme a synthase: DN92_09850.
  3-Phospho-D-glycerate <=> 3-Phospho-D-glyceroyl phosphate. ATP + 3-Phospho-D-glycerate <=> ADP + 3-Phospho-D-glyceroyl phosphate (R01512, EC 2.7.2.3). Catalysed by phosphoglycerate kinase: pgk (DN92_09330).
  L-Serine <=> Pyruvate. L-Serine <=> Pyruvate + Ammonia (R00220, EC 4.3.1.19). Catalysed by threonine dehydratase: ilvA (DN92_09685).
  L-Serine <=> O-Phospho-L-serine. O-Phospho-L-serine + H2O <=> L-Serine + Orthophosphate (R00582, EC 3.1.3.3). Catalysed by phosphoserine phosphatase: serB (DN92_05660).
  O-Phospho-L-serine <=> 3-Phosphonooxypyruvate. O-Phospho-L-serine + 2-Oxoglutarate <=> 3-Phosphonooxypyruvate + L-Glutamate (R04173, EC 2.6.1.52). Catalysed by phosphoserine aminotransferase: DN92_08270.
  L-Homocysteine <=> L-Methionine. 5-Methyltetrahydrofolate + L-Homocysteine <=> Tetrahydrofolate + L-Methionine (R00946, EC 2.1.1.13). Catalysed by 5-methyltetrahydrofolate--homocysteine methyltransferase: DN92_10085, DN92_10090.
  2-(2'-Methylthio)ethylmalic acid <=> 3-(2'-Methylthio)ethylmalic acid (R08620, EC 4.2.1.170). Catalysed by 3-isopropylmalate/(R)-2-methylmalate dehydratase large subunit: leuC.
  2-Oxo-5-methylthiopentanoic acid <=> Homomethionine. 2-Oxo-5-methylthiopentanoic acid + L-Amino acid <=> Homomethionine + 2-Oxo acid (R08622, EC 2.6.1.-). Catalysed by branched-chain amino acid aminotransferase: DN92_09335.
  D-Glycerate <=> 2-Phospho-D-glycerate. D-Glycerate + ATP <=> 2-Phospho-D-glycerate + ADP (R08572, EC 2.7.1.165). Catalysed by glycerate 2-kinase: DN92_09630.
  2-Phospho-D-glycerate <=> Phosphoenolpyruvate. 2-Phospho-D-glycerate <=> Phosphoenolpyruvate + H2O (R00658, EC 4.2.1.11). Catalysed by enolase 1/2/3: DN92_05570.
  2-Phospho-D-glycerate <=> 3-Phospho-D-glycerate (R01518, EC 5.4.2.11). Catalysed by 2,3-bisphosphoglycerate-dependent phosphoglycerate mutase: DN92_09930; 2,3-bisphosphoglycerate-dependent phosphoglycerate mutase: DN92_10405.
  Ammonia <=> L-Glutamine. L-Glutamine + H2O <=> L-Glutamate + Ammonia (R00256, EC 6.3.5.5). Catalysed by carbamoyl-phosphate synthase large subunit: carB; carbamoyl-phosphate synthase small subunit: DN92_04735.
  L-Proline <=> (S)-1-Pyrroline-5-carboxylate. L-Proline + NAD+ <=> (S)-1-Pyrroline-5-carboxylate + NADH + H+ (R01248, EC 1.5.1.2). Catalysed by pyrroline-5-carboxylate reductase: DN92_09195.
  L-Proline <=> (S)-1-Pyrroline-5-carboxylate. L-Proline + NADP+ <=> (S)-1-Pyrroline-5-carboxylate + NADPH + H+ (R01251, EC 1.5.1.2). Catalysed by pyrroline-5-carboxylate reductase: DN92_09195.
  Links D-Glyceraldehyde and D-Glycerate. D-Glyceraldehyde + NAD+ + H2O <=> D-Glycerate + NADH + H+ (R01752, EC 1.2.1.3). Catalysed by aldehyde dehydrogenase (NAD+): DN92_08805.
  CDP-diacylglycerol <=> Phosphatidylserine. CDP-diacylglycerol + L-Serine <=> CMP + Phosphatidylserine (R01800, EC 2.7.8.8). Catalysed by CDP-diacylglycerol---serine O-phosphatidyltransferase: pssA (DN92_04540).
  Phosphatidylserine <=> Phosphatidylethanolamine. Phosphatidylserine <=> Phosphatidylethanolamine + CO2 (R02055, EC 4.1.1.65). Catalysed by phosphatidylserine decarboxylase: DN92_04535.
  Phosphatidate <=> CDP-diacylglycerol. CTP + Phosphatidate <=> Diphosphate + CDP-diacylglycerol (R01799, EC 2.7.7.41). Catalysed by phosphatidate cytidylyltransferase: DN92_07305.
  Phosphatidate <=> 1-Acyl-sn-glycerol 3-phosphate. Phosphatidate + CoA <=> 1-Acyl-sn-glycerol 3-phosphate + Acyl-CoA (R02241, EC 2.3.1.51). Catalysed by 1-acyl-sn-glycerol-3-phosphate acyltransferase: DN92_04885, DN92_09510.
  1,2-Diacyl-sn-glycerol <=> Phosphatidate. ATP + 1,2-Diacyl-sn-glycerol <=> ADP + Phosphatidate (R02240, EC 2.7.1.107). Catalysed by diacylglycerol kinase (ATP): DN92_04870.
  ADP <=> ATP. ATP + NDP <=> ADP + Nucleoside triphosphate (R00331, EC 2.7.4.6). Catalysed by nucleoside-diphosphate kinase: DN92_06400.
  L-Glutamate 5-semialdehyde <=> L-Glutamyl 5-phosphate. L-Glutamate 5-semialdehyde + Orthophosphate + NADP+ <=> L-Glutamyl 5-phosphate + NADPH + H+ (R03313, EC 1.2.1.41). Catalysed by glutamate-5-semialdehyde dehydrogenase: DN92_01200.
  N-Acetyl-L-glutamate 5-semialdehyde <=> N-Acetyl-L-glutamate 5-phosphate. N-Acetyl-L-glutamate 5-semialdehyde + Orthophosphate + NADP+ <=> N-Acetyl-L-glutamate 5-phosphate + NADPH + H+ (R03443, EC 1.2.1.38). Catalysed by N-acetyl-gamma-glutamyl-phosphate reductase: DN92_09600.
  S-Adenosylmethioninamine + Putrescine <=> Spermidine. S-Adenosylmethioninamine + Putrescine <=> 5'-Methylthioadenosine + Spermidine (R01920, EC 2.5.1.16). Catalysed by spermidine synthase: DN92_05590.
  sn-Glycerol 3-phosphate <=> Glycerone phosphate. sn-Glycerol 3-phosphate + NAD+ <=> Glycerone phosphate + NADH + H+ (R00842, EC 1.1.1.94). Catalysed by glycerol-3-phosphate dehydrogenase (NAD(P)+): DN92_09910.
  sn-Glycerol 3-phosphate <=> Glycerone phosphate. sn-Glycerol 3-phosphate + NADP+ <=> Glycerone phosphate + NADPH + H+ (R00844, EC 1.1.1.94). Catalysed by glycerol-3-phosphate dehydrogenase (NAD(P)+): DN92_09910.
  sn-Glycerol 3-phosphate <=> 1-Acyl-sn-glycerol 3-phosphate. Acyl phosphate + sn-Glycerol 3-phosphate <=> 1-Acyl-sn-glycerol 3-phosphate + Orthophosphate (R12241, EC 2.3.1.275). Catalysed by acyl phosphate:glycerol-3-phosphate acyltransferase: DN92_01535.
  D-Ribulose 5-phosphate <=> D-Xylulose 5-phosphate (R01529, EC 5.1.3.1). Catalysed by ribulose-phosphate 3-epimerase: DN92_00765.
  2-Polyprenyl-6-methoxyphenol <=> 2-Polyprenyl-6-methoxy-1,4-benzoquinone. 2-Polyprenyl-6-methoxyphenol + Oxygen <=> 2-Polyprenyl-6-methoxy-1,4-benzoquinone + H2O (R08773, EC 1.14.13.-). Catalysed by 2-octaprenyl-6-methoxyphenol hydroxylase: DN92_09550.
  2-Polyprenyl-6-methoxy-1,4-benzoquinone <=> 2-Polyprenyl-3-methyl-6-methoxy-1,4-benzoquinone. 2-Polyprenyl-6-methoxy-1,4-benzoquinone + S-Adenosyl-L-methionine <=> 2-Polyprenyl-3-methyl-6-methoxy-1,4-benzoquinone + S-Adenosyl-L-homocysteine (R08774). Catalysed by demethylmenaquinone methyltransferase / 2-methoxy-6-polyprenyl-1,4-benzoquinol methylase: DN92_09670.
  2-Polyprenyl-3-methyl-6-methoxy-1,4-benzoquinone <=> 2-Polyprenyl-3-methyl-5-hydroxy-6-methoxy-1,4-benzoquinone. 2-Polyprenyl-3-methyl-6-methoxy-1,4-benzoquinone + Reduced acceptor + Oxygen <=> 2-Polyprenyl-3-methyl-5-hydroxy-6-methoxy-1,4-benzoquinone + Acceptor + H2O (R08775, EC 1.14.13.-). Catalysed by 3-demethoxyubiquinol 3-hydroxylase: DN92_00810.
  D-Fructose 1,6-bisphosphate <=> Glycerone phosphate + D-Glyceraldehyde 3-phosphate (R01068, EC 4.1.2.13). Catalysed by fructose-bisphosphate aldolase, class II: DN92_09320.
  D-Glyceraldehyde 3-phosphate <=> Glycerone phosphate (R01015, EC 5.3.1.1). Catalysed by triosephosphate isomerase (TIM): DN92_04575.
  D-Glyceraldehyde 3-phosphate <=> 3-Phospho-D-glyceroyl phosphate. D-Glyceraldehyde 3-phosphate + Orthophosphate + NAD+ <=> 3-Phospho-D-glyceroyl phosphate + NADH + H+ (R01061, EC 1.2.1.12). Catalysed by glyceraldehyde 3-phosphate dehydrogenase (phosphorylating): gap (DN92_01160).
  D-Glyceraldehyde 3-phosphate + D-Fructose 6-phosphate <=> D-Erythrose 4-phosphate + D-Xylulose 5-phosphate. D-Fructose 6-phosphate + D-Glyceraldehyde 3-phosphate <=> D-Erythrose 4-phosphate + D-Xylulose 5-phosphate (R01067, EC 2.2.1.1). Catalysed by transketolase: tkt (DN92_01155).
  D-Glyceraldehyde 3-phosphate + Sedoheptulose 7-phosphate <=> D-Xylulose 5-phosphate + D-Ribose 5-phosphate. Sedoheptulose 7-phosphate + D-Glyceraldehyde 3-phosphate <=> D-Ribose 5-phosphate + D-Xylulose 5-phosphate (R01641, EC 2.2.1.1). Catalysed by transketolase: tkt.
  D-Ribose 5-phosphate <=> 5-Phospho-alpha-D-ribose 1-diphosphate. ATP + D-Ribose 5-phosphate <=> AMP + 5-Phospho-alpha-D-ribose 1-diphosphate (R01049, EC 2.7.6.1). Catalysed by ribose-phosphate pyrophosphokinase: DN92_09790.
  D-Ribose 5-phosphate <=> D-Ribulose 5-phosphate (R01056, EC 5.3.1.6). Catalysed by ribose 5-phosphate isomerase A: DN92_06275.
  D-Glyceraldehyde 3-phosphate + Sedoheptulose 7-phosphate <=> D-Erythrose 4-phosphate + D-Fructose 6-phosphate. Sedoheptulose 7-phosphate + D-Glyceraldehyde 3-phosphate <=> D-Erythrose 4-phosphate + D-Fructose 6-phosphate (R08575, EC 2.2.1.2). Catalysed by transaldolase: tal (DN92_06280).
  D-Fructose 6-phosphate <=> D-Fructose 1,6-bisphosphate. D-Fructose 1,6-bisphosphate + H2O <=> D-Fructose 6-phosphate + Orthophosphate (R00762, EC 3.1.3.11). Catalysed by fructose-1,6-bisphosphatase I: DN92_02440.
  2-Oxoadipate <=> Glutaryl-CoA. 2-Oxoadipate + CoA + NAD+ <=> Glutaryl-CoA + CO2 + NADH + H+ (R01933, EC 1.2.1.-). Catalysed by dihydrolipoyl dehydrogenase: lpdA.
  Glutaryl-CoA <=> Crotonoyl-CoA. Glutaryl-CoA + Electron-transferring flavoprotein <=> Crotonoyl-CoA + Reduced electron-transferring flavoprotein + CO2 (R02488, EC 1.3.8.6). Catalysed by glutaryl-CoA dehydrogenase: DN92_05410.
  Indole <=> L-Tryptophan. L-Serine + Indole <=> L-Tryptophan + H2O (R00674, EC 4.2.1.20). Catalysed by tryptophan synthase alpha chain: DN92_05325; tryptophan synthase beta chain: trpB.
  L-Arginine <=> Agmatine. L-Arginine <=> Agmatine + CO2 (R00566, EC 4.1.1.19). Catalysed by arginine decarboxylase: DN92_02525.
  Propanoyl-CoA <=> (S)-Methylmalonyl-CoA. ATP + Propanoyl-CoA + HCO3- <=> ADP + Orthophosphate + (S)-Methylmalonyl-CoA (R01859, EC 6.4.1.3). Catalysed by propionyl-CoA carboxylase alpha subunit: accC (DN92_05735); propionyl-CoA carboxylase beta subunit: DN92_05740.
  Prephenate <=> 3-(4-Hydroxyphenyl)pyruvate. Prephenate + NAD+ <=> 3-(4-Hydroxyphenyl)pyruvate + CO2 + NADH + H+ (R01728, EC 1.3.1.12). Catalysed by prephenate dehydrogenase: DN92_08255.
  Isocitrate <=> Oxalosuccinate. Isocitrate + NADP+ <=> Oxalosuccinate + NADPH + H+ (R01899, EC 1.1.1.42). Catalysed by isocitrate dehydrogenase: DN92_03800.
  Oxalosuccinate <=> 2-Oxoglutarate. Oxalosuccinate <=> 2-Oxoglutarate + CO2 (R00268, EC 1.1.1.42). Catalysed by isocitrate dehydrogenase: DN92_03800.
  (S)-Malate <=> Fumarate. (S)-Malate <=> Fumarate + H2O (R01082, EC 4.2.1.2). Catalysed by fumarate hydratase, class I: DN92_04150; fumarate hydratase, class II: fumC (DN92_03530).
  D-Glucose 1-phosphate <=> alpha-D-Glucose 6-phosphate (R00959, EC 5.4.2.2). Catalysed by phosphomannomutase / phosphoglucomutase: DN92_04290.
  alpha-D-Glucose 6-phosphate <=> beta-D-Glucose 6-phosphate (R02739, EC 5.3.1.9). Catalysed by glucose-6-phosphate isomerase: DN92_04305.
  alpha-D-Glucose 6-phosphate <=> beta-D-Fructose 6-phosphate (R02740, EC 5.3.1.9). Catalysed by glucose-6-phosphate isomerase: DN92_04305.
  alpha-D-Glucose 6-phosphate <=> D-Fructose 6-phosphate (R13199, EC 5.3.1.9). Catalysed by glucose-6-phosphate isomerase: DN92_04305.
  D-Glucose 1-phosphate <=> D-Glucose 6-phosphate (R08639, EC 5.4.2.2). Catalysed by phosphomannomutase / phosphoglucomutase: DN92_04290.
  D-Glucono-1,5-lactone <=> D-Gluconic acid. D-Glucono-1,5-lactone + H2O <=> D-Gluconic acid (R01519, EC 3.1.1.17). Catalysed by gluconolactonase: DN92_02165.
  D-Glucose 6-phosphate <=> D-Fructose 6-phosphate (R00771, EC 5.3.1.9). Catalysed by glucose-6-phosphate isomerase: DN92_04305.
  1D-myo-Inositol 3-phosphate <=> myo-Inositol. 1D-myo-Inositol 3-phosphate + H2O <=> myo-Inositol + Orthophosphate (R01187, EC 3.1.3.25). Catalysed by myo-inositol-1(or 4)-monophosphatase: DN92_05965.
  L-Homoserine <=> O-Succinyl-L-homoserine. Succinyl-CoA + L-Homoserine <=> CoA + O-Succinyl-L-homoserine (R01777, EC 2.3.1.46). Catalysed by homoserine O-acetyltransferase/O-succinyltransferase: DN92_10255.
  Succinate <=> Succinyl-CoA. ATP + Succinate + CoA <=> ADP + Orthophosphate + Succinyl-CoA (R00405, EC 6.2.1.5). Catalysed by succinyl-CoA synthetase alpha subunit: DN92_09380; succinyl-CoA synthetase beta subunit: DN92_09385.
  Succinate <=> Fumarate. Quinone + Succinate <=> Hydroquinone + Fumarate (R02164, EC 1.3.5.1). Catalysed by succinate dehydrogenase flavoprotein subunit: DN92_05260; succinate dehydrogenase iron-sulfur subunit: sdhB (DN92_05265); succinate dehydrogenase cytochrome b subunit: sdhC (DN92_05250); succinate dehydrogenase membrane anchor subunit: sdhD (DN92_05255).
  L-Threonine <=> 2-Oxobutanoate. L-Threonine <=> 2-Oxobutanoate + Ammonia (R00996, EC 4.3.1.19). Catalysed by threonine dehydratase: ilvA.
  Penicillin <=> 6-Aminopenicillanate. Penicillin + H2O <=> Carboxylate + 6-Aminopenicillanate (R02170, EC 3.5.1.11). Catalysed by penicillin G amidase: DN92_04115.
  Fe-coproporphyrin III <=> Coproporphyrin III. Fe-coproporphyrin III + 2 H+ <=> Coproporphyrin III + Fe2+ (R11329, EC 4.99.1.9). Catalysed by protoporphyrin/coproporphyrin ferrochelatase: DN92_09125.
  Aminofructose 6-phosphate <=> Iminoerythrose 4-phosphate. Aminofructose 6-phosphate + D-Ribose 5-phosphate <=> Iminoerythrose 4-phosphate + Sedoheptulose 7-phosphate (R06590, EC 2.2.1.1). Catalysed by transketolase: tkt.
  AMP <=> ADP. ATP + AMP <=> 2 ADP (R00127, EC 2.7.4.3). Catalysed by adenylate kinase: DN92_01445.
  IMP <=> 1-(5'-Phosphoribosyl)-5-formamido-4-imidazolecarboxamide. IMP + H2O <=> 1-(5'-Phosphoribosyl)-5-formamido-4-imidazolecarboxamide (R01127, EC 3.5.4.10). Catalysed by phosphoribosylaminoimidazolecarboxamide formyltransferase / IMP cyclohydrolase: purH (DN92_09565).
  IMP <=> Xanthosine 5'-phosphate. IMP + NAD+ + H2O <=> Xanthosine 5'-phosphate + NADH + H+ (R01130, EC 1.1.1.205). Catalysed by IMP dehydrogenase: DN92_07205.
  Xanthosine 5'-phosphate <=> Xanthosine. Xanthosine 5'-phosphate + H2O <=> Xanthosine + Orthophosphate (R02719, EC 3.1.3.5). Catalysed by 5'-nucleotidase: DN92_06565, DN92_09690; 5'/3'-nucleotidase: DN92_06430.
  Xanthosine <=> Xanthine. Xanthosine + Orthophosphate <=> Xanthine + alpha-D-Ribose 1-phosphate (R02297, EC 2.4.2.1). Catalysed by purine/pyrimidine-nucleoside phosphorylase: DN92_09035.
  L-Asparagine <=> L-Aspartate. L-Asparagine + H2O <=> L-Aspartate + Ammonia (R00485, EC 3.5.1.1). Catalysed by L-asparaginase: DN92_07900.
  Sulfate <=> Adenylyl sulfate. ATP + Sulfate <=> Diphosphate + Adenylyl sulfate (R00529, EC 2.7.7.4). Catalysed by sulfate adenylyltransferase subunit 1: DN92_07600; sulfate adenylyltransferase subunit 2: DN92_07595.
  Ethanol <=> Acetaldehyde. Ethanol + NADP+ <=> Acetaldehyde + NADPH + H+ (R00746, EC 1.1.1.2). Catalysed by alcohol dehydrogenase (NADP+): DN92_01815.
  5-Phosphoribosylamine <=> 5-Phospho-alpha-D-ribose 1-diphosphate. 5-Phosphoribosylamine + Diphosphate + L-Glutamate <=> L-Glutamine + 5-Phospho-alpha-D-ribose 1-diphosphate + H2O (R01072, EC 2.4.2.14). Catalysed by amidophosphoribosyltransferase: DN92_05350.
  L-Leucine <=> 4-Methyl-2-oxopentanoate. L-Leucine + 2-Oxoglutarate <=> 4-Methyl-2-oxopentanoate + L-Glutamate (R01090, EC 2.6.1.42). Catalysed by branched-chain amino acid aminotransferase: DN92_09335.
  Butanoyl-CoA <=> Crotonoyl-CoA. Butanoyl-CoA + FAD <=> FADH2 + Crotonoyl-CoA (R01175, EC 1.3.8.7). Catalysed by acyl-CoA dehydrogenase: DN92_07000.
  Apo-[acyl-carrier protein] <=> Acyl-carrier protein. CoA + Apo-[acyl-carrier protein] <=> Adenosine 3',5'-bisphosphate + Acyl-carrier protein (R01625, EC 2.7.8.7). Catalysed by holo-[acyl-carrier protein] synthase: DN92_07955.
  N-Acetylornithine <=> N-Acetyl-L-glutamate 5-semialdehyde. N-Acetylornithine + 2-Oxoglutarate <=> N-Acetyl-L-glutamate 5-semialdehyde + L-Glutamate (R02283, EC 2.6.1.11). Catalysed by acetylornithine/N-succinyldiaminopimelate aminotransferase: DN92_08940.
  (S)-3-Hydroxybutanoyl-CoA <=> Crotonoyl-CoA. (S)-3-Hydroxybutanoyl-CoA <=> Crotonoyl-CoA + H2O (R03026, EC 4.2.1.17). Catalysed by enoyl-CoA hydratase: DN92_00780.
  (S)-2-Methylbutanoyl-CoA <=> 2-Methylbut-2-enoyl-CoA. (S)-2-Methylbutanoyl-CoA + Acceptor <=> 2-Methylbut-2-enoyl-CoA + Reduced acceptor (R03172, EC 1.3.8.7). Catalysed by acyl-CoA dehydrogenase: DN92_07000.
  5-Phosphoribosylamine <=> 5'-Phosphoribosylglycinamide. ATP + 5-Phosphoribosylamine + Glycine <=> ADP + Orthophosphate + 5'-Phosphoribosylglycinamide (R04144, EC 6.3.4.13). Catalysed by phosphoribosylamine---glycine ligase: DN92_02695.
  5'-Phosphoribosylglycinamide <=> 5'-Phosphoribosyl-N-formylglycinamide. 10-Formyltetrahydrofolate + 5'-Phosphoribosylglycinamide <=> Tetrahydrofolate + 5'-Phosphoribosyl-N-formylglycinamide (R04325, EC 2.1.2.2). Catalysed by phosphoribosylglycinamide formyltransferase 1: DN92_08980.
  5'-Phosphoribosyl-N-formylglycinamide <=> 2-(Formamido)-N1-(5'-phosphoribosyl)acetamidine. ATP + 5'-Phosphoribosyl-N-formylglycinamide + L-Glutamine + H2O <=> ADP + Orthophosphate + 2-(Formamido)-N1-(5'-phosphoribosyl)acetamidine + L-Glutamate (R04463, EC 6.3.5.3). Catalysed by phosphoribosylformylglycinamidine synthase: DN92_05595.
  2-(Formamido)-N1-(5'-phosphoribosyl)acetamidine <=> Aminoimidazole ribotide. ATP + 2-(Formamido)-N1-(5'-phosphoribosyl)acetamidine <=> ADP + Orthophosphate + Aminoimidazole ribotide (R04208, EC 6.3.3.1). Catalysed by phosphoribosylformylglycinamidine cyclo-ligase: DN92_09075.
  Aminoimidazole ribotide <=> 5-Carboxyamino-1-(5-phospho-D-ribosyl)imidazole. ATP + Aminoimidazole ribotide + HCO3- <=> ADP + Orthophosphate + 5-Carboxyamino-1-(5-phospho-D-ribosyl)imidazole (R07404, EC 6.3.4.18). Catalysed by 5-(carboxyamino)imidazole ribonucleotide synthase: DN92_09305.
  5-Carboxyamino-1-(5-phospho-D-ribosyl)imidazole <=> 1-(5-Phospho-D-ribosyl)-5-amino-4-imidazolecarboxylate (R07405, EC 5.4.99.18). Catalysed by 5-(carboxyamino)imidazole ribonucleotide mutase: purE (DN92_09310).
  1-(5-Phospho-D-ribosyl)-5-amino-4-imidazolecarboxylate <=> 1-(5'-Phosphoribosyl)-5-amino-4-(N-succinocarboxamide)-imidazole. ATP + 1-(5-Phospho-D-ribosyl)-5-amino-4-imidazolecarboxylate + L-Aspartate <=> ADP + Orthophosphate + 1-(5'-Phosphoribosyl)-5-amino-4-(N-succinocarboxamide)-imidazole (R04591, EC 6.3.2.6). Catalysed by phosphoribosylaminoimidazole-succinocarboxamide synthase: DN92_09315.
  1-(5'-Phosphoribosyl)-5-amino-4-(N-succinocarboxamide)-imidazole <=> 1-(5'-Phosphoribosyl)-5-amino-4-imidazolecarboxamide. 1-(5'-Phosphoribosyl)-5-amino-4-(N-succinocarboxamide)-imidazole <=> Fumarate + 1-(5'-Phosphoribosyl)-5-amino-4-imidazolecarboxamide (R04559, EC 4.3.2.2). Catalysed by adenylosuccinate lyase: DN92_09240.
  1-(5'-Phosphoribosyl)-5-amino-4-imidazolecarboxamide <=> 1-(5'-Phosphoribosyl)-5-formamido-4-imidazolecarboxamide. 10-Formyltetrahydrofolate + 1-(5'-Phosphoribosyl)-5-amino-4-imidazolecarboxamide <=> Tetrahydrofolate + 1-(5'-Phosphoribosyl)-5-formamido-4-imidazolecarboxamide (R04560, EC 2.1.2.3). Catalysed by phosphoribosylaminoimidazolecarboxamide formyltransferase / IMP cyclohydrolase: purH.
  (2S,3S)-3-Hydroxy-2-methylbutanoyl-CoA <=> 2-Methylbut-2-enoyl-CoA. (2S,3S)-3-Hydroxy-2-methylbutanoyl-CoA <=> 2-Methylbut-2-enoyl-CoA + H2O (R04204, EC 4.2.1.17). Catalysed by enoyl-CoA hydratase: DN92_00780.
  2-Octaprenyl-6-methoxy-1,4-benzoquinone <=> 2-Octaprenyl-3-methyl-6-methoxy-1,4-benzoquinone. 2-Octaprenyl-6-methoxy-1,4-benzoquinone + S-Adenosyl-L-methionine <=> 2-Octaprenyl-3-methyl-6-methoxy-1,4-benzoquinone + S-Adenosyl-L-homocysteine (R04990). Catalysed by demethylmenaquinone methyltransferase / 2-methoxy-6-polyprenyl-1,4-benzoquinol methylase: DN92_09670.
  2-Octaprenyl-3-methyl-5-hydroxy-6-methoxy-1,4-benzoquinone <=> Ubiquinone-8. 2-Octaprenyl-3-methyl-5-hydroxy-6-methoxy-1,4-benzoquinone + S-Adenosyl-L-methionine <=> Ubiquinone-8 + S-Adenosyl-L-homocysteine (R05614, EC 2.1.1.64). Catalysed by 2-polyprenyl-6-hydroxyphenyl methylase / 3-demethylubiquinone-9 3-methyltransferase: DN92_08285.
  UDP-glucose <=> D-Glucose 1-phosphate. UTP + D-Glucose 1-phosphate <=> Diphosphate + UDP-glucose (R00289, EC 2.7.7.9). Catalysed by UTP--glucose-1-phosphate uridylyltransferase: galU (DN92_08900).
  Prephytoene diphosphate <=> all-trans-Phytoene + Diphosphate (R07270, EC 2.5.1.32). Catalysed by 15-cis-phytoene synthase: DN92_08745.
  Enzyme N6-(dihydrolipoyl)lysine + NAD+ <=> Enzyme N6-(lipoyl)lysine + NADH + H+ (R07618, EC 1.8.1.4). Catalysed by dihydrolipoyl dehydrogenase: lpdA.

Other genes on the map
  DN92_02890: pyruvate decarboxylase [K01568; EC 4.1.1.1]
  DN92_08020: phosphate acyltransferase PlsX [K03621; EC 2.3.1.274]

Modules complete in this genome
  Valine/isoleucine biosynthesis, pyruvate => valine / 2-oxobutanoate => isoleucine (M00019)
  Shikimate pathway, phosphoenolpyruvate + erythrose-4P => chorismate (M00022)
  Tryptophan biosynthesis, chorismate => tryptophan (M00023)
  Phenylalanine biosynthesis, chorismate => phenylpyruvate => phenylalanine (M00024)
  Histidine biosynthesis, PRPP => histidine (M00026)
  Glyoxylate cycle (M00012)
  Threonine biosynthesis, aspartate => homoserine => threonine (M00018)
  Heme biosynthesis, plants and bacteria, glutamate => heme (M00121)
  Lycopene biosynthesis, geranylgeranyl-PP => lycopene (M00097)
  Leucine biosynthesis, 2-oxoisovalerate => 2-oxoisocaproate (M00432)
  dTDP-L-Rha biosynthesis, Glc-1P => dTDP-L-Rha (M00793)

Related pathways
  Glycolysis / Gluconeogenesis; Citrate cycle (TCA cycle); Pentose phosphate pathway; Ascorbate and aldarate metabolism; Mycolic acid biosynthesis; Ubiquinone and other terpenoid-quinone biosynthesis; Arginine biosynthesis; Purine metabolism; Alanine, aspartate and glutamate metabolism; Glycine, serine and threonine metabolism; Monobactam biosynthesis; Cysteine and methionine metabolism; Valine, leucine and isoleucine degradation; Valine, leucine and isoleucine biosynthesis; Lysine biosynthesis; Carbapenem biosynthesis; Histidine metabolism; Tryptophan metabolism; Phenylalanine, tyrosine and tryptophan biosynthesis; Novobiocin biosynthesis; Cyanoamino acid metabolism; Starch and sucrose metabolism; Streptomycin biosynthesis; Polyketide sugar unit biosynthesis; Acarbose and validamycin biosynthesis; Glycerophospholipid metabolism; Glyoxylate and dicarboxylate metabolism; Butanoate metabolism; Riboflavin metabolism; Pantothenate and CoA biosynthesis; Porphyrin metabolism; Terpenoid backbone biosynthesis; Carotenoid biosynthesis; Biosynthesis of various plant secondary metabolites
